MetaCyc:trans-lycopene biosynthesis II (oxygenic phototrophs and green sulfur bacteria) in an organism or community that the file does not name
Subsystem of Model Exported from COBRA Toolbox (emilpaulitz/PCM), a genome-scale metabolic model of an organism or community that the file does not name. It holds 3 reactions and 2 genes.

- 7,9,7',9'-tetracis-Lycopene + 8.28144 prot_Q9M9Y8 => Lycopene in the chloroplast. 7,9,7',9'-tetracis-lycopene cis-trans-isomerase (EC 5.2.1.13), encoded by At1g06820. Rhea 30971, 30972; KEGG R07512; MetaNetX MNXR111133. Imported from aragem model, gpr from Uniprot
- 9,15,9'-tricis-zeta-Carotene + 1.42176 prot_Q9SAC0 => 9,9'-dicis-zeta-Carotene in the chloroplast. 9,15,9'-tricis-zeta-carotene cis-trans-isomerase (EC 5.2.1.12), encoded by At1g10830. Rhea 30967, 30968; KEGG R09655; MetaNetX MNXR113069.
- 9,9'-dicis-zeta-Carotene + 1.42176 prot_Q9SAC0 => 9,15,9'-tricis-zeta-Carotene in the chloroplast. 9,15,9'-tricis-zeta-carotene cis-trans-isomerase (reversible) (EC 5.2.1.12), encoded by At1g10830. Rhea 30967, 30968; KEGG R09655; MetaNetX MNXR113069.